One subsystem of blankName (saracardoso/Metabolic_Models), a genome-scale metabolic model of Homo sapiens: 4034 reactions and 586 genes (part 14 of 21).

- hyaluronan biosynthesis, precursor 1 [extracellular] + UDP-glucuronate [cytosol] + UDP-N-acetylglucosamine [cytosol] -> 2 H+ [cytosol] + hyaluronate [extracellular] + 2 UDP [cytosol]. MAR07569 (EC 2.4.1.212), encoded by HAS3 or HAS1 or HAS2. Closed in the default model.
- hyaluronate [extracellular] -> hyaluronate [lysosome]. MAR07570, no gene assigned.
- IMP [extracellular] <-> IMP [cytosol]. Transport of IMP, no gene assigned.
- sn-glycerol-3-phosphate [extracellular] <-> sn-glycerol-3-phosphate [cytosol]. Transport of Glycerophosphoric Acid, no gene assigned.
- Pi [mitochondria] + sn-glycerol-3-phosphate [cytosol] -> Pi [cytosol] + sn-glycerol-3-phosphate [mitochondria]. MAR06389, encoded by SLC37A1. PMID 12811562. Closed in the default model.
- sn-glycerol-3-phosphate [cytosol] -> sn-glycerol-3-phosphate [mitochondria]. MAR08891, no gene assigned. Closed in the default model.
- sn-glycerol-3-phosphate [cytosol] <-> sn-glycerol-3-phosphate [peroxisome]. MAR05414, no gene assigned. PMID 17045662.
- Glycerol 2-Phosphate <-> sn-glycerol-3-phosphate in the cytosol. Formation of Glycerol-3-Phosphate (EC 3.1.1.4), no gene assigned. PMID 182119, 3829393.
- nicotinate ribonucleotide [extracellular] -> nicotinate ribonucleotide [cytosol]. Transport of Nicotinate D-Ribonucleotide, no gene assigned. Closed in the default model.
- nicotinate ribonucleotide [cytosol] <-> nicotinate ribonucleotide [nucleus]. MAR04275, no gene assigned.
- orotidine-5-phosphate [extracellular] -> orotidine-5-phosphate [cytosol]. Transport of Orotidylic Acid, no gene assigned. Closed in the default model.
- ATP [cytosol] + H2O [cytosol] + heme [cytosol] -> ADP [cytosol] + H+ [cytosol] + heme [extracellular] + Pi [cytosol]. Heme Transport by ABCg2, encoded by ABCG2. Closed in the default model.
- argininosuccinate [cytosol] -> argininosuccinate [extracellular]. Transport of L-Arginosuccinic Acid, no gene assigned.
- azelaic acid [cytosol] <-> azelaic acid [extracellular]. Transport of Azelaic Acid (C08261, Azelate), Extracellular, no gene assigned.
- 3-Methyl-Thio-Propionate [cytosol] -> 3-Methyl-Thio-Propionate [extracellular]. Secretion of 3-Methyl-Thio-Propionate (EC 3.1.1.3), no gene assigned. PMID 3899101, 3085650, 1770796, 3689352. Closed in the default model.
- H+ [cytosol] + Phenyllactate [cytosol] -> H+ [extracellular] + Phenyllactate [extracellular]. Transport of Phenyl Lactate (EC 3.1.1.4), no gene assigned. Closed in the default model.
- 21-hydroxypregnenolone [cytosol] + ATP [cytosol] + H2O [cytosol] -> ADP [cytosol] + H+ [cytosol] + Pi [cytosol] + 21-hydroxypregnenolone [extracellular]. Transport of 21-Hydroxypregnenolone, Active Transport (EC 3.1.1.4), no gene assigned. Closed in the default model.
- 21-hydroxypregnenolone [cytosol] -> 21-hydroxypregnenolone [extracellular]. Transport of 21-Hydroxypregnenolone, Diffusion (EC 3.1.1.4), no gene assigned. Closed in the default model.
- 4-hydroxyphenyllactate [cytosol] + H+ [cytosol] <-> H+ [extracellular] + 4-hydroxyphenyllactate [extracellular]. Transport of 3- (4-Hydroxyphenyl)Lactate (EC 3.1.1.4), no gene assigned.
- 3-(3-Hydroxy-Phenyl)Propionate Hydroxy Derivative Glucuronide [cytosol] <-> 3-(3-Hydroxy-Phenyl)Propionate Hydroxy Derivative Glucuronide [extracellular]. Transport of 3- (3-Hydroxy-Phenyl)Propionate Hydroxy Derivative Glucuronide into Urine (EC 3.1.1.4), no gene assigned. PMID 11375750.
- hydracrylate [cytosol] <-> hydracrylate [extracellular]. Transpot of 3-Hydroxypropionate (EC 3.1.1.4), no gene assigned.
- 3-methoxytyramine [cytosol] -> 3-methoxytyramine [extracellular]. Transport of 3-Methoxytyramine, Diffusion (EC 3.1.1.4), no gene assigned. Closed in the default model.
- 3-ureidoisobutyrate [cytosol] -> 3-ureidoisobutyrate [extracellular]. Transport of 3-Ureidoisobutyrate, Diffusion (EC 3.1.1.4), no gene assigned. Closed in the default model.
- 4-acetamidobutanoate [extracellular] <-> 4-acetamidobutanoate [cytosol]. Diffusion of 4-Acetamidobutanoate (EC 3.1.1.4), no gene assigned.
- gamma-butyrobetaine [cytosol] + Na+ [cytosol] -> Na+ [extracellular] + gamma-butyrobetaine [extracellular]. Transport of 4- (Trimethylammonio)Butanoate, Sodium Symport (EC 3.1.1.4), no gene assigned. Closed in the default model.
- gamma-butyrobetaine [cytosol] + H+ [cytosol] <-> H+ [extracellular] + gamma-butyrobetaine [extracellular]. Transport of 4- (Trimethylammonio)Butanoate, Proton Symport (EC 3.1.1.4), no gene assigned.
- 5,6-Dihydrouracil [cytosol] + Na+ [cytosol] <-> Na+ [extracellular] + 5,6-Dihydrouracil [extracellular]. Transport of 5, 6-Dihydrouracil, Sodium Symport (EC 3.1.1.4), no gene assigned.
- 5,6-Dihydrouracil [cytosol] -> 5,6-Dihydrouracil [extracellular]. Transport of 5, 6-Dihydrouracil, Diffusion (EC 3.1.1.4), no gene assigned. Closed in the default model.
- 5(S)-HPETE [cytosol] + ATP [cytosol] + H2O [cytosol] -> ADP [cytosol] + H+ [cytosol] + Pi [cytosol] + 5(S)-HPETE [extracellular]. Transport of 5(S)-HPETE, Active Transport (EC 3.1.1.4), no gene assigned. PMID 9831619, 5555776, 23104810. Closed in the default model.
- 5(S)-HPETE [cytosol] -> 5(S)-HPETE [extracellular]. Transport of 5(S)-HPETE, Diffusion (EC 3.1.1.4), no gene assigned. Closed in the default model.
- D-Arabitol [extracellular] -> D-Arabitol [cytosol]. D-Arabitol Transport via Diffusion (EC 3.1.1.4), no gene assigned. Closed in the default model.
- H+ [extracellular] + D-Arabitol [extracellular] <-> H+ [cytosol] + D-Arabitol [cytosol]. D-Arabitol Transport in via Proton Symporter (EC 3.1.1.4), no gene assigned.
- N-acetyl-L-glutamate [cytosol] -> N-acetyl-L-glutamate [extracellular]. Transport of N-Acetyl-L-Glutamate, Diffusion (EC 3.1.1.4), no gene assigned. Closed in the default model.
- Acetyl-Glycine [mitochondria] <-> Acetyl-Glycine [cytosol]. Intra-Cellular Transport of Acetyl-Glycine (EC 3.1.1.4), no gene assigned. PMID 24816252.
- Acetyl-Glycine [cytosol] <-> Acetyl-Glycine [extracellular]. Extracellular Transport of Acetyl-Glycine (EC 3.1.1.4), no gene assigned. PMID 24816252.
- Acetyl-L-Lysine [mitochondria] -> Acetyl-L-Lysine [cytosol]. Intracellular Transport of Acetyl-Lysine (EC 3.1.1.4), no gene assigned. Closed in the default model.
- Acetyl-L-Lysine [cytosol] -> Acetyl-L-Lysine [extracellular]. Transport of Acetyl-Lysine, Extracellular (EC 3.1.1.4), no gene assigned. Closed in the default model.
- N-acetylornithine [cytosol] <-> N-acetylornithine [extracellular]. Diffusion of N(2)-Acetyl-L-Ornithine (EC 3.1.1.4), no gene assigned.
- Acetyl-Threonine [mitochondria] -> Acetyl-Threonine [cytosol]. Intra-Cellular Transport of Acetyl-Threonine (EC 3.1.1.4), no gene assigned. PMID 24816252. Closed in the default model.
- Acetyl-Threonine [cytosol] -> Acetyl-Threonine [extracellular]. Extracellular Transport of Acetyl-Threonine (EC 3.1.1.4), no gene assigned. PMID 24816252. Closed in the default model.
- Adipic Acid [cytosol] <-> Adipic Acid [extracellular]. Transport of Adipic Acid, Diffusion (EC 3.1.1.4), no gene assigned. PMID 20086080, 16829065, 19801636, 10446294.
- 2-Hydroxyadipic Acid [cytosol] -> 2-Hydroxyadipic Acid [extracellular]. Secretion of 2-Hydroxyadipic Acid (EC 3.1.1.4), no gene assigned. Closed in the default model.
- allantoin [cytosol] <-> allantoin [extracellular]. Transport of Allantoin (EC 3.1.1.4), no gene assigned.
- SAM [cytosol] <-> SAM [extracellular]. Transport of S-Adenosyl-L-Methionine, Paracellular Transport (EC 3.1.1.4), no gene assigned. PMID 15901349.
- 19-Hydroxyandrost-4-Ene-3,17-Dione [cytosol] -> 19-Hydroxyandrost-4-Ene-3,17-Dione [extracellular]. Secretion of 19-Hydroxyandrost-4-Ene-3, 17-Dione (EC 3.1.2.2), no gene assigned. Closed in the default model.
- biliverdin [cytosol] + Na+ [cytosol] <-> Na+ [extracellular] + biliverdin [extracellular]. Transport of Biliverdin (EC 3.1.2.2), no gene assigned.
- (S)-2-aminobutanoate [cytosol] <-> (S)-2-aminobutanoate [extracellular]. (S)-2-Aminobutanoate (EC 3.1.2.2), no gene assigned.
- Na+ [cytosol] + N-acetylmethionine [cytosol] -> Na+ [extracellular] + N-acetylmethionine [extracellular]. Transport of N-Acetylmethionine, Extracellular (EC 3.1.4.2), encoded by SLC13A3. PMID 15337171, 21554324. Closed in the default model.
- N-acetylmethionine [cytosol] -> N-acetylmethionine [mitochondria]. Transport of N-Acetylmethionine, Intracellular (EC 3.5.1.17), no gene assigned. PMID 15337171, 21554324. Closed in the default model.
- lithocholate [endoplasmic reticulum] -> lithocholate [cytosol]. Transport of Lithocholate, Intracellular, no gene assigned. Closed in the default model.
- lithocholate [peroxisome] -> lithocholate [cytosol]. Transport of Lithocholate, Intracellular, no gene assigned. Closed in the default model.
- 3alpha,12alpha-dihydroxy-5beta-cholanate [cytosol] + ATP [cytosol] + H2O [cytosol] -> ADP [cytosol] + H+ [cytosol] + Pi [cytosol] + 3alpha,12alpha-dihydroxy-5beta-cholanate [extracellular]. Transport of Deoxycholate, encoded by ABCB11 or ABCC3 or ABCC11. Closed in the default model.
- 13(S)-HPODE [cytosol] + ATP [cytosol] + H2O [cytosol] -> ADP [cytosol] + H+ [cytosol] + Pi [cytosol] + 13(S)-HPODE [extracellular]. Transport of 13(S)-HPODE, Active, no gene assigned. PMID 9831619, 5555776, 23104810. Closed in the default model.
- 13(S)-HPODE [cytosol] <-> 13(S)-HPODE [extracellular]. Transport of 13(S)-HPODE, Diffusion, no gene assigned.
- 5(S)-HETE [cytosol] + ATP [cytosol] + H2O [cytosol] -> ADP [cytosol] + H+ [cytosol] + Pi [cytosol] + 5(S)-HETE [extracellular]. Transport of 5(S)-HETE, Active Transport, no gene assigned. PMID 9831619, 5555776, 23104810. Closed in the default model.
- 5(S)-HETE [cytosol] <-> 5(S)-HETE [extracellular]. Transport of 5(S)-HETE, Diffusion, no gene assigned.
- ATP [cytosol] + H2O [cytosol] + taurodeoxycholate [cytosol] -> ADP [cytosol] + H+ [cytosol] + Pi [cytosol] + taurodeoxycholate [extracellular]. Transport of Taurodeoxycholate, encoded by ABCB11 or ABCC3 or ABCC11. Closed in the default model.
- prostaglandin A2 [mitochondria] -> prostaglandin A2 [cytosol]. Transport of Prostaglandin A2, Intracellular, no gene assigned. Closed in the default model.
- H+ [cytosol] + lipoxin A4 [cytosol] <-> H+ [extracellular] + lipoxin A4 [extracellular]. Transport of Lipoxin A4, Proton Symport, no gene assigned. PMID 7810593.
- H+ [cytosol] + lipoxin B4 [cytosol] -> H+ [extracellular] + lipoxin B4 [extracellular]. Transport of Lipoxin B4, Proton Symport, no gene assigned. PMID 7810593. Closed in the default model.
- anandamide [cytosol] <-> anandamide [extracellular]. Transport of Anandamide, Diffusion, no gene assigned. PMID 15979096, 15930521.
- 5,6-EET [cytosol] + ATP [cytosol] + H2O [cytosol] -> ADP [cytosol] + H+ [cytosol] + Pi [cytosol] + 5,6-EET [extracellular]. Transport of 5, 6-EET, Active Transport, no gene assigned. PMID 9831619, 5555776, 23104810. Closed in the default model.
- 5,6-EET [cytosol] <-> 5,6-EET [extracellular]. Transport of 5, 6-EET, Diffusion, no gene assigned.
- 8,9-EET [cytosol] <-> 8,9-EET [extracellular]. Transport of 8, 9-EET, Diffusion, no gene assigned.
- 8,9-EET [cytosol] + ATP [cytosol] + H2O [cytosol] -> ADP [cytosol] + H+ [cytosol] + Pi [cytosol] + 8,9-EET [extracellular]. Transport of 8, 9-EET, Active Transport, no gene assigned. PMID 9831619, 5555776, 23104810. Closed in the default model.
- 9(10)-EpOME [cytosol] + ATP [cytosol] + H2O [cytosol] -> ADP [cytosol] + H+ [cytosol] + Pi [cytosol] + 9(10)-EpOME [extracellular]. Transport of 9 (10)-Epome, Active Transport, no gene assigned. PMID 9831619, 5555776, 23104810. Closed in the default model.
- 9(10)-EpOME [cytosol] <-> 9(10)-EpOME [extracellular]. Transport of 9 (10)-Epome, Diffusion, no gene assigned.
- 12(13)-EpOME [cytosol] + ATP [cytosol] + H2O [cytosol] -> ADP [cytosol] + H+ [cytosol] + Pi [cytosol] + 12(13)-EpOME [extracellular]. Transport of 12 (13)-Epome, FATP, no gene assigned. PMID 9831619, 5555776, 23104810. Closed in the default model.
- 12(13)-EpOME [cytosol] <-> 12(13)-EpOME [extracellular]. Transport of 12 (13)-Epome, Diffusion, no gene assigned.
- 6-oxo-prostaglandin F1alpha [endoplasmic reticulum] <-> 6-oxo-prostaglandin F1alpha [cytosol]. Transport of 6-Oxo-Prostaglandin F1Alpha, Intracellular, no gene assigned.
- ATP [cytosol] + H2O [cytosol] + 5beta-cholestane-3alpha,7alpha,12alpha,24s,25-pentol [cytosol] -> ADP [cytosol] + H+ [cytosol] + Pi [cytosol] + 5beta-cholestane-3alpha,7alpha,12alpha,24s,25-pentol [extracellular]. Transport of 5Beta-Cholestane-3Alpha, 7Alpha, 12Alpha, 24S, 25-Pentol, Active Transport, encoded by ABCB11 or ABCC3 or ABCC11. Closed in the default model.
- ATP [cytosol] + H2O [cytosol] + 8-Dehydrocholesterol [cytosol] -> ADP [cytosol] + H+ [cytosol] + Pi [cytosol] + 8-Dehydrocholesterol [extracellular]. Active Transport of 8-Dehydrocholesterol, no gene assigned. Closed in the default model.
- 8-Dehydrocholesterol [cytosol] -> 8-Dehydrocholesterol [extracellular]. Transport of 8-Dehydrocholesterol, Diffusion, no gene assigned. Closed in the default model.
- N-acetyl-L-alanine [cytosol] -> N-acetyl-L-alanine [extracellular]. Transport of Acetyl-Alanine, no gene assigned. Closed in the default model.
- N-acetyl-L-asparagine [cytosol] -> N-acetyl-L-asparagine [extracellular]. Transport of N-Acetyl-L-Asparagine, no gene assigned. Closed in the default model.
- beta-hydroxy-beta-methylbutyrate [cytosol] <-> beta-hydroxy-beta-methylbutyrate [extracellular]. Transport for Beta-Hydroxy-Beta-Methylbutyrate, no gene assigned.
- 6-trans-LTB4 [cytosol] + ATP [cytosol] + H2O [cytosol] -> ADP [cytosol] + H+ [cytosol] + Pi [cytosol] + 6-trans-LTB4 [extracellular]. Transport of 6-Trans-Leukotriene B4, Active Transport, no gene assigned. PMID 7966417.
- ATP [cytosol] + H2O [cytosol] + Cis,Cis-11,14-Eicosadienoic Acid [cytosol] -> ADP [cytosol] + H+ [cytosol] + Pi [cytosol] + Cis,Cis-11,14-Eicosadienoic Acid [extracellular]. Transport of Cis, Cis-11, 14-Eicosadienoyl Coenzyme A, Active Transport, no gene assigned. PMID 24653705, 9831619, 5555776, 23104810. Closed in the default model.
- Cis,Cis-11,14-Eicosadienoic Acid [cytosol] <-> Cis,Cis-11,14-Eicosadienoic Acid [extracellular]. Transport of Cis, Cis-11, 14-Eicosadienoyl Coenzyme A, Diffusion, no gene assigned.
- androsterone sulfate [cytosol] <-> androsterone sulfate [extracellular]. Transport of Androsterone Sulfate, no gene assigned. PMID 20649839, 16317684.
- 5,12,20-TriHETE [cytosol] + ATP [cytosol] + H2O [cytosol] -> ADP [cytosol] + H+ [cytosol] + Pi [cytosol] + 5,12,20-TriHETE [extracellular]. Transport of 5, 12, 20-Trihete, Active Transport, no gene assigned. PMID 7966417. Closed in the default model.
- ATP [cytosol] + H2O [cytosol] + leukotriene B5 [cytosol] -> ADP [cytosol] + H+ [cytosol] + Pi [cytosol] + leukotriene B5 [extracellular]. Transport of Leukotriene B5, Active Transport, no gene assigned. PMID 7966417.
- cortisone [endoplasmic reticulum] -> cortisone [cytosol]. Intracellular Transport of Cortisone, no gene assigned. PMID 20649839, 16317684. Closed in the default model.
- cortisone [cytosol] <-> cortisone [extracellular]. Extracellular Transport of Cortisone, no gene assigned. PMID 20649839, 16317684.
- ATP [cytosol] + H2O [cytosol] + Dodecanedioic Acid [cytosol] -> ADP [cytosol] + H+ [cytosol] + Pi [cytosol] + Dodecanedioic Acid [extracellular]. Transport of Dodecanedioic Acid by FATP, no gene assigned. PMID 24653705, 9831619, 5555776, 23104810. Closed in the default model.
- Dodecanedioic Acid [cytosol] <-> Dodecanedioic Acid [extracellular]. Transport of Dodecanedioic Acid by Diffusion, no gene assigned.
- N-formimino-L-glutamate [cytosol] -> N-formimino-L-glutamate [extracellular]. Transport of N-Formimidoyl-L-Glutamate, no gene assigned. Closed in the default model.
- galactitol [cytosol] <-> galactitol [extracellular]. Transport of Galactitol, no gene assigned.
- 2 H+ [cytosol] + Glycerol 2-Phosphate [cytosol] -> 2 H+ [extracellular] + Glycerol 2-Phosphate [extracellular]. Transport of Glycerol-2-Phosphate, no gene assigned. Closed in the default model.
- methylmalonate [cytosol] + Pi [extracellular] -> Pi [cytosol] + methylmalonate [extracellular]. Transport of Methylmalonate, Antiport with Phsophate, no gene assigned. PMID 18213522. Closed in the default model.
- ATP [cytosol] + H2O [cytosol] + Hexadecanediocacid [cytosol] -> ADP [cytosol] + H+ [cytosol] + Pi [cytosol] + Hexadecanediocacid [extracellular]. Transport of Hexadecanediocacid by FATP, no gene assigned. PMID 24653705, 9831619, 5555776, 23104810. Closed in the default model.
- Hexadecanediocacid [cytosol] <-> Hexadecanediocacid [extracellular]. Transport of Hexadecanediocacid by Diffusion, no gene assigned. PMID 10331655, 11478366.
- homogentisate [cytosol] <-> homogentisate [extracellular]. Transport of Homogentisate, no gene assigned.
- Homocitrulline [cytosol] <-> Homocitrulline [extracellular]. Transport of Homocitrulline, no gene assigned.
- H+ [extracellular] + 3-(3-Hydroxy-Phenyl)Propionate [extracellular] <-> H+ [cytosol] + 3-(3-Hydroxy-Phenyl)Propionate [cytosol]. 3- (3-Hydroxyphenyl)Propionate Transport via Proton Symport, Reversible into Caco 2 Cells, no gene assigned. PMID 15479001, 12663291, 12739169.
- hexanoyl-CoA [peroxisome] -> hexanoyl-CoA [cytosol]. Transport of Hexanoate, Peroxisome, no gene assigned. Closed in the default model.
- hexanoyl-CoA [cytosol] <-> hexanoyl-CoA [mitochondria]. MAR00169, encoded by DBI.
- hexanoyl-CoA [cytosol] <-> hexanoyl-CoA [extracellular]. Transport of Hexanoate, Cytosol, no gene assigned.
- 20-COOH-LTB4 [cytosol] + ATP [cytosol] + H2O [cytosol] -> ADP [cytosol] + H+ [cytosol] + Pi [cytosol] + 20-COOH-LTB4 [extracellular]. Transport of W-Carboxy Leukotriene B4, Active Transport, no gene assigned. PMID 7966417. Closed in the default model.
- 20-OH-LTB4 [endoplasmic reticulum] + ATP [endoplasmic reticulum] + H2O [endoplasmic reticulum] -> 20-OH-LTB4 [cytosol] + ADP [endoplasmic reticulum] + H+ [endoplasmic reticulum] + Pi [endoplasmic reticulum]. Transport of W-Hydroxyl Leukotriene B4, Intracellular Transport, no gene assigned. PMID 7966417. Closed in the default model.
- 20-OH-LTB4 [cytosol] + ATP [cytosol] + H2O [cytosol] -> ADP [cytosol] + H+ [cytosol] + Pi [cytosol] + 20-OH-LTB4 [extracellular]. Transport of W-Hydroxyl Leukotriene B4, Active Transport, no gene assigned. PMID 7966417. Closed in the default model.
- Na+ [cytosol] + L-pipecolate [cytosol] <-> Na+ [extracellular] + L-pipecolate [extracellular]. Transport of L-Pipecolic Acid by Sodium Symport, Extracellular, no gene assigned. PMID 7464982.
- Na+ [cytosol] + L-pipecolate [cytosol] <-> L-pipecolate [peroxisome] + Na+ [peroxisome]. Transport of L-Pipecolic Acid by Sodium Symport, Intracellular, no gene assigned. PMID 7464982.
- ATP [cytosol] + H2O [cytosol] + lathosterol [cytosol] -> ADP [cytosol] + H+ [cytosol] + Pi [cytosol] + lathosterol [extracellular]. Transport of Lathosterol, Energy Dependant, no gene assigned. Closed in the default model.
- lathosterol [cytosol] <-> lathosterol [extracellular]. Transport of Lathosterol, Diffusion, no gene assigned.
- (R)-mevalonate [cytosol] <-> (R)-mevalonate [extracellular]. Transport of (R)-Mevalonate, no gene assigned. PMID 3643925.
- N-(omega)-hydroxyarginine [cytosol] -> N-(omega)-hydroxyarginine [extracellular]. Transport of N- (Omega)-Hydroxyarginine, Diffusion, no gene assigned. Closed in the default model.
- phenylacetate [cytosol] <-> phenylacetate [extracellular]. Transport of Phenylacetate by Diffusion, no gene assigned.
- L-hydroxylysine [cytosol] <-> L-hydroxylysine [extracellular]. Transport of Erythro-5-Hydroxy-L-Lysinium, Diffusion, no gene assigned.
- 3-phosphoserine [cytosol] <-> 3-phosphoserine [extracellular]. Transport of O-Phospho-L-Serine, Diffusion, no gene assigned.
- saccharopine [cytosol] -> saccharopine [mitochondria]. Transport of L-Saccharopinate, Intracellular, no gene assigned. Closed in the default model.
- saccharopine [cytosol] -> saccharopine [extracellular]. Transport of L-Saccharopinate, Extracellular, no gene assigned. Closed in the default model.
- Sebacicacid [cytosol] <-> Sebacicacid [extracellular]. Transport of Sebacic Acid by Diffusion, no gene assigned. PMID 20086080, 16829065, 19801636, 10446294.
- Suberic Acid [cytosol] <-> Suberic Acid [extracellular]. Transport of Suberic Acid by Diffusion, no gene assigned. PMID 20086080, 16829065, 19801636, 10446294.
- ATP [cytosol] + H2O [cytosol] + Cia-5,8, Tetradecadienoic Acid [cytosol] -> ADP [cytosol] + H+ [cytosol] + Pi [cytosol] + Cia-5,8, Tetradecadienoic Acid [extracellular]. Transport of Cis-5, 8-Tetradecadienoic Acid, Active Transport, no gene assigned. PMID 24653705, 9831619, 5555776, 23104810. Closed in the default model.
- Cia-5,8, Tetradecadienoic Acid [cytosol] -> Cia-5,8, Tetradecadienoic Acid [extracellular]. Transport of Cis-5, 8-Tetradecadienoic Acid, Diffusion, no gene assigned. Closed in the default model.
- ATP [cytosol] + H2O [cytosol] + threonate [cytosol] -> ADP [cytosol] + H+ [cytosol] + Pi [cytosol] + threonate [extracellular]. Transport of L-Threonate by Active Transport, no gene assigned. PMID 10420182. Closed in the default model.
- urocanate [cytosol] <-> urocanate [extracellular]. Transport of Urocanate, no gene assigned.
- 10-HETE [endoplasmic reticulum] + ATP [endoplasmic reticulum] + H2O [endoplasmic reticulum] -> 10-HETE [cytosol] + ADP [endoplasmic reticulum] + H+ [endoplasmic reticulum] + Pi [endoplasmic reticulum]. Transport of W-Hydroxyl Arachidonic Acid, Intracellular, no gene assigned. PMID 24653705, 9831619, 5555776, 23104810. Closed in the default model.
- Acetyl Isoleucine (Chemspider Id: 9964364) [mitochondria] -> Acetyl Isoleucine (Chemspider Id: 9964364) [cytosol]. Transport of Acetyl Isoleucine, Intracellular, no gene assigned. Closed in the default model.
- Acetyl Isoleucine (Chemspider Id: 9964364) [cytosol] -> Acetyl Isoleucine (Chemspider Id: 9964364) [extracellular]. Transport of Acetyl Isoleucine, Extracellular, no gene assigned. Closed in the default model.
- N-Acetylleucine [mitochondria] -> N-Acetylleucine [cytosol]. Transport of Acetyl Leucine, Intracellular, no gene assigned. Closed in the default model.
- N-Acetylleucine [cytosol] -> N-Acetylleucine [extracellular]. Transport of Acetyl Leucine, Extracellular, no gene assigned. Closed in the default model.
- Acetylhomoserine [mitochondria] -> Acetylhomoserine [cytosol]. Transport of Acetyl Homoserine, Intracellular, no gene assigned. Closed in the default model.
- Acetylhomoserine [cytosol] -> Acetylhomoserine [extracellular]. Transport of Acetyl Homoserine, Extracellular, no gene assigned. Closed in the default model.
- Phenylacetylglycine_phacgly [cytosol] -> Phenylacetylglycine_phacgly [extracellular]. Transport of Phenylacetylglycine, Extracellular, no gene assigned. Closed in the default model.
- ATP [cytosol] + estriol [cytosol] + H2O [cytosol] -> ADP [cytosol] + estriol [extracellular] + H+ [cytosol] + Pi [cytosol]. Transport of Estriol, no gene assigned. PMID 19489700. Closed in the default model.
- P-Cresol [extracellular] -> P-Cresol [cytosol]. P-Cresol Uptake into the Liver, no gene assigned. PMID 21343587. Closed in the default model.
- trehalose [extracellular] -> trehalose [cytosol]. Transport of Trehalose, Reversible, no gene assigned. PMID 12065209. Closed in the default model.
- 16alpha-hydroxyestrone [cytosol] <-> 16alpha-hydroxyestrone [extracellular]. Transport of 16Alpha-Hydroxyestrone, no gene assigned. PMID 24870542.
- maltotetraose [extracellular] <-> maltotetraose [cytosol]. Transport of Maltotetraose, Reversible, no gene assigned. PMID 24870542.
- dihydrobiopterin [cytosol] <-> dihydrobiopterin [extracellular]. Transport of 6,7-Dihydrobiopterin, no gene assigned. PMID 24870542.
- H+ [extracellular] + Alanyl-Arginyl-Cysteine [extracellular] -> H+ [cytosol] + Alanyl-Arginyl-Cysteine [cytosol]. Transport of AlaArgCys, Extracellular, encoded by SLC15A1 or SLC15A2. Closed in the default model.
- H+ [extracellular] + Alanyl-Arginyl-Glycine [extracellular] -> H+ [cytosol] + Alanyl-Arginyl-Glycine [cytosol]. Transport of AlaArgGly, Extracellular, encoded by SLC15A1 or SLC15A2. Closed in the default model.
- H+ [extracellular] + Alanyl-Asparaginyl-Leucine [extracellular] -> H+ [cytosol] + Alanyl-Asparaginyl-Leucine [cytosol]. Transport of AlaAsnLeu, Extracellular, encoded by SLC15A1 or SLC15A2. Closed in the default model.
- H+ [extracellular] + Alanyl-Glycyl-Lysine [extracellular] -> H+ [cytosol] + Alanyl-Glycyl-Lysine [cytosol]. Transport of AlaGlyLys, Extracellular, encoded by SLC15A1 or SLC15A2. Closed in the default model.
- H+ [extracellular] + Alanyl-Histidyl-Alanine [extracellular] -> H+ [cytosol] + Alanyl-Histidyl-Alanine [cytosol]. Transport of AlaHisAla, Extracellular, encoded by SLC15A1 or SLC15A2. Closed in the default model.
- H+ [extracellular] + Alanyl-Lysine-Threonine [extracellular] -> H+ [cytosol] + Alanyl-Lysine-Threonine [cytosol]. Transport of AlaLysThr, Extracellular, encoded by SLC15A1 or SLC15A2. Closed in the default model.
- H+ [extracellular] + Arginyl-Alanyl-Alanine [extracellular] -> H+ [cytosol] + Arginyl-Alanyl-Alanine [cytosol]. Transport of ArgAlaAla, Extracellular, encoded by SLC15A1 or SLC15A2. Closed in the default model.
- H+ [extracellular] + Arginyl-Alanine-Phenylalanine [extracellular] -> H+ [cytosol] + Arginyl-Alanine-Phenylalanine [cytosol]. Transport of ArgAlaPhe, Extracellular, encoded by SLC15A1 or SLC15A2. Closed in the default model.
- H+ [extracellular] + Arginyl-Alanyl-Threonine [extracellular] -> H+ [cytosol] + Arginyl-Alanyl-Threonine [cytosol]. Transport of ArgAlaThr, Extracellular, encoded by SLC15A1 or SLC15A2. Closed in the default model.
- H+ [extracellular] + Arginyl-Arginine [extracellular] -> H+ [cytosol] + Arginyl-Arginine [cytosol]. Transport of ArgArg, Extracellular, encoded by SLC15A1 or SLC15A2. Closed in the default model.
- H+ [extracellular] + Arginyl-Arginyl-Lysine [extracellular] -> H+ [cytosol] + Arginyl-Arginyl-Lysine [cytosol]. Transport of ArgArgLys, Extracellular, encoded by SLC15A1 or SLC15A2. Closed in the default model.
- H+ [extracellular] + Arginyl-Arginyl-Metheonine [extracellular] -> H+ [cytosol] + Arginyl-Arginyl-Metheonine [cytosol]. Transport of ArgArgMet, Extracellular, encoded by SLC15A1 or SLC15A2. Closed in the default model.
- H+ [extracellular] + Arginyl-Cystinyl-Glycine [extracellular] -> H+ [cytosol] + Arginyl-Cystinyl-Glycine [cytosol]. Transport of ArgCysGly, Extracellular, encoded by SLC15A1 or SLC15A2. Closed in the default model.
- H+ [extracellular] + Arginyl-Cystinyl-Serine [extracellular] -> H+ [cytosol] + Arginyl-Cystinyl-Serine [cytosol]. Transport of ArgCysSer, Extracellular, encoded by SLC15A1 or SLC15A2. Closed in the default model.
- H+ [extracellular] + Arginyl-Glutamyl-Glutamate [extracellular] <-> H+ [cytosol] + Arginyl-Glutamyl-Glutamate [cytosol]. Transport of ArgGluGlu, Extracellular, encoded by SLC15A1 or SLC15A2.
- H+ [extracellular] + Arginyl-Glutamyl-Proline [extracellular] -> H+ [cytosol] + Arginyl-Glutamyl-Proline [cytosol]. Transport of ArgGluPro, Extracellular, encoded by SLC15A1 or SLC15A2. Closed in the default model.
- H+ [extracellular] + Arginyl-Glycyl-Glycine [extracellular] -> H+ [cytosol] + Arginyl-Glycyl-Glycine [cytosol]. Transport of ArgGlyGly, Extracellular, encoded by SLC15A1 or SLC15A2. Closed in the default model.
- H+ [extracellular] + Arginyl-Histidyl-Threonine [extracellular] -> H+ [cytosol] + Arginyl-Histidyl-Threonine [cytosol]. Transport of ArgHisThr, Extracellular, encoded by SLC15A1 or SLC15A2. Closed in the default model.
- H+ [extracellular] + Arginyl-Leucyl-Phenylalanine [extracellular] -> H+ [cytosol] + Arginyl-Leucyl-Phenylalanine [cytosol]. Transport of ArgLeuPhe, Extracellular, encoded by SLC15A1 or SLC15A2. Closed in the default model.
- H+ [extracellular] + Arginyl-Lysyl-Aspartate [extracellular] -> H+ [cytosol] + Arginyl-Lysyl-Aspartate [cytosol]. Transport of ArgLysAsp, Extracellular, encoded by SLC15A1 or SLC15A2. Closed in the default model.
- H+ [extracellular] + Arginyl-Phenylalanine-Arginine [extracellular] -> H+ [cytosol] + Arginyl-Phenylalanine-Arginine [cytosol]. Transport of ArgPheArg, Extracellular, encoded by SLC15A1 or SLC15A2. Closed in the default model.
- H+ [extracellular] + Arginyl-Prolyl-Methionine [extracellular] -> H+ [cytosol] + Arginyl-Prolyl-Methionine [cytosol]. Transport of ArgProMet, Extracellular, encoded by SLC15A1 or SLC15A2. Closed in the default model.
- H+ [extracellular] + Arginyl-Prolyl-Threonine [extracellular] -> H+ [cytosol] + Arginyl-Prolyl-Threonine [cytosol]. Transport of ArgProThr, Extracellular, encoded by SLC15A1 or SLC15A2. Closed in the default model.
- H+ [extracellular] + Arginyl-Seryl-Serine [extracellular] -> H+ [cytosol] + Arginyl-Seryl-Serine [cytosol]. Transport of ArgSerSer, Extracellular, encoded by SLC15A1 or SLC15A2. Closed in the default model.
- H+ [extracellular] + Argtyrval [extracellular] -> H+ [cytosol] + Argtyrval [cytosol]. Transport of ArgtyrVal, Extracellular, encoded by SLC15A1 or SLC15A2. Closed in the default model.
- H+ [extracellular] + Arginyl-Valyl-Cysteine [extracellular] -> H+ [cytosol] + Arginyl-Valyl-Cysteine [cytosol]. Transport of ArgValCys, Extracellular, encoded by SLC15A1 or SLC15A2. Closed in the default model.
- H+ [extracellular] + Arginyl-Valyl-Tryptophan [extracellular] -> H+ [cytosol] + Arginyl-Valyl-Tryptophan [cytosol]. Transport of ArgValTrp, Extracellular, encoded by SLC15A1 or SLC15A2. Closed in the default model.
- H+ [extracellular] + Asparaginyl-Asparaginyl-Arginine [extracellular] -> H+ [cytosol] + Asparaginyl-Asparaginyl-Arginine [cytosol]. Transport of AsnAsnArg, Extracellular, encoded by SLC15A1 or SLC15A2. Closed in the default model.
- H+ [extracellular] + Asparaginyl-Cysteinyl-Cysteine [extracellular] -> H+ [cytosol] + Asparaginyl-Cysteinyl-Cysteine [cytosol]. Transport of AsnCysCys, Extracellular, encoded by SLC15A1 or SLC15A2. Closed in the default model.
- H+ [extracellular] + Asparaginyl-Methionyl-Proline [extracellular] -> H+ [cytosol] + Asparaginyl-Methionyl-Proline [cytosol]. Transport of AsnMetPro, Extracellular, encoded by SLC15A1 or SLC15A2. Closed in the default model.
- H+ [extracellular] + Asparaginyl-Phenylalanyl-Aspartate [extracellular] -> H+ [cytosol] + Asparaginyl-Phenylalanyl-Aspartate [cytosol]. Transport of AsnPheAsp, Extracellular, encoded by SLC15A1 or SLC15A2. Closed in the default model.
- H+ [extracellular] + Asparaginyl-Phenylalanyl-Cysteine [extracellular] -> H+ [cytosol] + Asparaginyl-Phenylalanyl-Cysteine [cytosol]. Transport of AsnPheCys, Extracellular, encoded by SLC15A1 or SLC15A2. Closed in the default model.
- H+ [extracellular] + Asparaginyl-Tyrosyl-Glycine [extracellular] -> H+ [cytosol] + Asparaginyl-Tyrosyl-Glycine [cytosol]. Transport of AsntyrGly, Extracellular, encoded by SLC15A1 or SLC15A2. Closed in the default model.
- H+ [extracellular] + Asparaginyl-Tyrosyl-Phenylalanine [extracellular] -> H+ [cytosol] + Asparaginyl-Tyrosyl-Phenylalanine [cytosol]. Transport of AsntyrPhe, Extracellular, encoded by SLC15A1 or SLC15A2. Closed in the default model.
- H+ [extracellular] + Asparaginyl-Tyrosyl-Threonine [extracellular] -> H+ [cytosol] + Asparaginyl-Tyrosyl-Threonine [cytosol]. Transport of AsntyrThr, Extracellular, encoded by SLC15A1 or SLC15A2. Closed in the default model.
- H+ [extracellular] + Asparaginyl-Alanyl-Arginine [extracellular] -> H+ [cytosol] + Asparaginyl-Alanyl-Arginine [cytosol]. Transport of AspAlaArg, Extracellular, encoded by SLC15A1 or SLC15A2. Closed in the default model.
- H+ [extracellular] + Aspartyl-Asparaginyl-Glutamate [extracellular] -> H+ [cytosol] + Aspartyl-Asparaginyl-Glutamate [cytosol]. Transport of AspAsnGlu, Extracellular, encoded by SLC15A1 or SLC15A2. Closed in the default model.
- H+ [extracellular] + Aspartyl-Glutamate [extracellular] -> H+ [cytosol] + Aspartyl-Glutamate [cytosol]. Transport of AspGlu, Extracellular, encoded by SLC15A1 or SLC15A2. Closed in the default model.
- H+ [extracellular] + Aspartyl-Glutamyl-Proline [extracellular] -> H+ [cytosol] + Aspartyl-Glutamyl-Proline [cytosol]. Transport of AspGluPro, Extracellular, encoded by SLC15A1 or SLC15A2. Closed in the default model.
- H+ [extracellular] + Aspartyl-Glutamyl-Tryptophan [extracellular] -> H+ [cytosol] + Aspartyl-Glutamyl-Tryptophan [cytosol]. Transport of AspGluTrp, Extracellular, encoded by SLC15A1 or SLC15A2. Closed in the default model.
- H+ [extracellular] + Aspartyl-Histidyl-Cysteine [extracellular] -> H+ [cytosol] + Aspartyl-Histidyl-Cysteine [cytosol]. Transport of AspHisCys, Extracellular, encoded by SLC15A1 or SLC15A2. Closed in the default model.
- H+ [extracellular] + Aspartyl-Histidyl-Proline [extracellular] -> H+ [cytosol] + Aspartyl-Histidyl-Proline [cytosol]. Transport of AspHisPro, Extracellular, encoded by SLC15A1 or SLC15A2. Closed in the default model.
- H+ [extracellular] + Aspartyl-Lysyl-Glutamate [extracellular] -> H+ [cytosol] + Aspartyl-Lysyl-Glutamate [cytosol]. Transport of AspLysGlu, Extracellular, encoded by SLC15A1 or SLC15A2. Closed in the default model.
- H+ [extracellular] + Aspartyl-Lysyl-Histidine [extracellular] -> H+ [cytosol] + Aspartyl-Lysyl-Histidine [cytosol]. Transport of AspLysHis, Extracellular, encoded by SLC15A1 or SLC15A2. Closed in the default model.
- H+ [extracellular] + Aspartyl-Methionyl-Aspartate [extracellular] -> H+ [cytosol] + Aspartyl-Methionyl-Aspartate [cytosol]. Transport of AspMetAsp, Extracellular, encoded by SLC15A1 or SLC15A2. Closed in the default model.
- H+ [extracellular] + Aspartyl-Prolyl-Lysine [extracellular] -> H+ [cytosol] + Aspartyl-Prolyl-Lysine [cytosol]. Transport of AspProLys, Extracellular, encoded by SLC15A1 or SLC15A2. Closed in the default model.
- H+ [extracellular] + Aspartyl-Valyl-Asparagine [extracellular] -> H+ [cytosol] + Aspartyl-Valyl-Asparagine [cytosol]. Transport of AspValAsn, Extracellular, encoded by SLC15A1 or SLC15A2. Closed in the default model.
- H+ [extracellular] + Cystyl-Asparaginyl-Methionine [extracellular] -> H+ [cytosol] + Cystyl-Asparaginyl-Methionine [cytosol]. Transport of CysAsnMet, Extracellular, encoded by SLC15A1 or SLC15A2. Closed in the default model.
- H+ [extracellular] + Cystyl-Aspartyl-Phenylalanine [extracellular] -> H+ [cytosol] + Cystyl-Aspartyl-Phenylalanine [cytosol]. Transport of CysAspPhe, Extracellular, encoded by SLC15A1 or SLC15A2. Closed in the default model.
- H+ [extracellular] + Cystyl-Cysteine [extracellular] -> H+ [cytosol] + Cystyl-Cysteine [cytosol]. Transport of CysCys, Extracellular, encoded by SLC15A1 or SLC15A2. Closed in the default model.
- H+ [extracellular] + Cystyl-Glutaminyl-Methionine [extracellular] -> H+ [cytosol] + Cystyl-Glutaminyl-Methionine [cytosol]. Transport of CysGlnMet, Extracellular, encoded by SLC15A1 or SLC15A2. Closed in the default model.
- H+ [extracellular] + Cystyl-Glutamyl-Histidine [extracellular] -> H+ [cytosol] + Cystyl-Glutamyl-Histidine [cytosol]. Transport of CysGluHis, Extracellular, encoded by SLC15A1 or SLC15A2. Closed in the default model.
- H+ [extracellular] + Cystyl-Glutamyl-Tryptophan [extracellular] -> H+ [cytosol] + Cystyl-Glutamyl-Tryptophan [cytosol]. Transport of CysGluTrp, Extracellular, encoded by SLC15A1 or SLC15A2. Closed in the default model.
- H+ [extracellular] + Cystyl-Leucyl-Threonine [extracellular] -> H+ [cytosol] + Cystyl-Leucyl-Threonine [cytosol]. Transport of CysLeuThr, Extracellular, encoded by SLC15A1 or SLC15A2. Closed in the default model.
- H+ [extracellular] + Cystyl-Seryl-Methionine [extracellular] -> H+ [cytosol] + Cystyl-Seryl-Methionine [cytosol]. Transport of CysSerMet, Extracellular, encoded by SLC15A1 or SLC15A2. Closed in the default model.
- H+ [extracellular] + Cystyl-Tyrosyl-Asparagine [extracellular] -> H+ [cytosol] + Cystyl-Tyrosyl-Asparagine [cytosol]. Transport of CystyrAsn, Extracellular, encoded by SLC15A1 or SLC15A2. Closed in the default model.
- H+ [extracellular] + Glutaminyl-Asparaginyl-Glutamine [extracellular] -> H+ [cytosol] + Glutaminyl-Asparaginyl-Glutamine [cytosol]. Transport of GlnAsnGln, Extracellular, encoded by SLC15A1 or SLC15A2. Closed in the default model.
- H+ [extracellular] + Glutaminyl-Histidyl-Histidine [extracellular] -> H+ [cytosol] + Glutaminyl-Histidyl-Histidine [cytosol]. Transport of GlnHisHis, Extracellular, encoded by SLC15A1 or SLC15A2. Closed in the default model.
- H+ [extracellular] + Glutaminyl-Histidyl-Lysine [extracellular] -> H+ [cytosol] + Glutaminyl-Histidyl-Lysine [cytosol]. Transport of GlnHisLys, Extracellular, encoded by SLC15A1 or SLC15A2. Closed in the default model.
- H+ [extracellular] + Glutaminyl-Lysyl-Lysine [extracellular] -> H+ [cytosol] + Glutaminyl-Lysyl-Lysine [cytosol]. Transport of GlnLysLys, Extracellular, encoded by SLC15A1 or SLC15A2. Closed in the default model.
- H+ [extracellular] + Glutaminyl-Lysyl-Tryptophan [extracellular] -> H+ [cytosol] + Glutaminyl-Lysyl-Tryptophan [cytosol]. Transport of GlnLysTrp, Extracellular, encoded by SLC15A1 or SLC15A2. Closed in the default model.
- H+ [extracellular] + Glutaminyl-Prolyl-Glutamate [extracellular] -> H+ [cytosol] + Glutaminyl-Prolyl-Glutamate [cytosol]. Transport of GlnProGlu, Extracellular, encoded by SLC15A1 or SLC15A2. Closed in the default model.
- H+ [extracellular] + Glutaminyl-Tryptophanyl-Glutamate [extracellular] -> H+ [cytosol] + Glutaminyl-Tryptophanyl-Glutamate [cytosol]. Transport of GlnTrpGlu, Extracellular, encoded by SLC15A1 or SLC15A2. Closed in the default model.
- H+ [extracellular] + Glutaminyl-Tyrosyl-Leucine [extracellular] -> H+ [cytosol] + Glutaminyl-Tyrosyl-Leucine [cytosol]. Transport of GlntyrLeu, Extracellular, encoded by SLC15A1 or SLC15A2. Closed in the default model.
- H+ [extracellular] + Glutaminyl-Arginyl-Leucine [extracellular] -> H+ [cytosol] + Glutaminyl-Arginyl-Leucine [cytosol]. Transport of GluArgLeu, Extracellular, encoded by SLC15A1 or SLC15A2. Closed in the default model.

Subsystem: Transport reactions